LF_bin_16_pep (JianfengLiu1/Biohydrogen_GEMs_iMeta): Alternate Carbon Metabolism
Organism: an organism or community that the file does not name
28 reactions and 25 genes.
The model file names no subsystems; reactions are grouped by the subsystem or pathway that their identifiers have in BiGG, VMH, KEGG or MetaCyc, so a group may be only a fragment of its pathway.

1. N-acetylmuramate 6-phosphate hydrolase, EC 4.2.1.126
   N-acetylmuramate 6-phosphate + H2O -> N-Acetyl-D-glucosamine 6-phosphate + D-Lactate  (cytosol)
   Rhea 26410, 26411; KEGG R08555; MetaNetX MNXR95273

2. N-acetylglucosamine-6-phosphate deacetylase, EC 3.5.1.25
   N-Acetyl-D-glucosamine 6-phosphate + H2O -> Acetate + D-Glucosamine 6-phosphate  (cytosol)
   Rhea 22936, 22937; KEGG R02059; MetaNetX MNXR95528

3. Glucosamine-6-phosphate deaminase, EC 3.5.99.6
   D-Glucosamine 6-phosphate + H2O -> D-Fructose 6-phosphate + Ammonium  (cytosol)
   Genes: LF_bin_16_GM001567
   KEGG R00765; MetaNetX MNXR99905

4. D-fructose 6-phosphate phosphatase
   D-Fructose 6-phosphate + H2O -> D-Fructose + Phosphate  (cytosol)
   Genes: LF_bin_16_GM000719
   MetaNetX MNXR99077

5. Hexokinase (D-fructose:ATP), EC 2.7.1.1, 2.7.1.4
   ATP + D-Fructose -> ADP + D-Fructose 6-phosphate + H+  (cytosol)
   Genes: LF_bin_16_GM000335 or LF_bin_16_GM001558
   KEGG R00867; MetaNetX MNXR100614

6. Mannitol-1-phosphate 5-dehydrogenase, EC 1.1.1.17
   D-Mannitol 1-phosphate + NAD+ <-> D-Fructose 6-phosphate + H+ + NADH  (cytosol)
   Genes: LF_bin_16_GM001240
   Rhea 19661, 19662; KEGG R02703; MetaNetX MNXR101311

7. N-Acetylneuraminate lyase, EC 4.1.3.3
   N-Acetylneuraminate -> N-Acetyl-D-mannosamine + Pyruvate  (cytosol)
   Genes: LF_bin_16_GM000638
   Rhea 23296, 23297; KEGG R01811; MetaNetX MNXR95296

8. Alcohol dehydrogenase (glycerol), EC 1.1.1.21, 1.1.1.72
   D-Glyceraldehyde + H+ + NADH <-> Glycerol + NAD+  (cytosol)
   Genes: LF_bin_16_GM000631 or LF_bin_16_GM001376
   Rhea 30027, 30028; KEGG R01036; MetaNetX MNXR95709

9. D-fructose 1-phosphate phosphatase
   D-Fructose 1-phosphate + H2O -> D-Fructose + Phosphate  (cytosol)
   Genes: LF_bin_16_GM000719

10. Glycerol-3-phosphate dehydrogenase (NADP), EC 1.1.1.94
   Glycerol 3-phosphate + NADP+ <-> Dihydroxyacetone phosphate + H+ + NADPH  (cytosol)
   Genes: LF_bin_16_GM001410
   Rhea 11096, 11097; KEGG R00844; MetaNetX MNXR99877

11. Tagatose-bisphosphate aldolase, EC 4.1.2.40
   D-Tagatose 1,6-biphosphate <-> Dihydroxyacetone phosphate + Glyceraldehyde 3-phosphate  (cytosol)
   Genes: LF_bin_16_GM000237
   Rhea 22948, 22949; KEGG R01069; MetaNetX MNXR104798

12. Galactitol-1-phosphate dehydrogenase, EC 1.1.1.251
   Galactitol 1-phosphate + NAD+ <-> H+ + NADH + D-Tagatose 6-phosphate  (cytosol)
   Genes: LF_bin_16_GM000643 or LF_bin_16_GM001487
   KEGG R05571; MetaNetX MNXR100275

13. Hydroxypyruvate isomerase, EC 5.3.1.22
   Hydroxypyruvate <-> 2-Hydroxy-3-oxopropanoate  (cytosol)
   Genes: LF_bin_16_GM000958
   Rhea 11952, 11953; KEGG R01394; MetaNetX MNXR100692

14. Hydroxypyruvate reductase (NADH), EC 1.1.1.26, 1.1.1.29, 1.1.1.81
   H+ + Hydroxypyruvate + NADH -> (R)-Glycerate + NAD+  (cytosol)
   Genes: LF_bin_16_GM000543 or LF_bin_16_GM000876 or LF_bin_16_GM001238
   Rhea 17905, 17906; KEGG R01388; MetaNetX MNXR100325

15. Hydroxypyruvate reductase (NADPH), EC 1.1.1.79, 1.1.1.81
   H+ + Hydroxypyruvate + NADPH -> (R)-Glycerate + NADP+  (cytosol)
   Genes: LF_bin_16_GM000543 or LF_bin_16_GM000876
   Rhea 18657, 18658; KEGG R01392; MetaNetX MNXR100336

16. Ketoinositol reductase
   2-Inosose + H+ + NADPH -> Myo-Inositol + NADP+  (cytosol)
   Genes: LF_bin_16_GM001293 or LF_bin_16_GM001445
   MetaNetX MNXR100838

17. Lacaldehyde reductase (S-propane-1,2-diol forming), EC 1.1.1.77
   H+ + L-Lactaldehyde + NADH <-> (S)-Propane-1,2-diol + NAD+  (cytosol)
   Genes: LF_bin_16_GM001376
   Rhea 15933, 15934; KEGG R02258; MetaNetX MNXR95714

18. Lacaldehyde reductase (S-propane-1,2-diol forming)
   H+ + L-Lactaldehyde + NADPH -> (S)-Propane-1,2-diol + NADP+  (cytosol)

19. Phosphopentomutase, EC 5.4.2.2, 5.4.2.7
   Alpha-D-Ribose 1-phosphate <-> Alpha-D-Ribose 5-phosphate  (cytosol)
   Genes: LF_bin_16_GM001314
   MetaNetX MNXR103115

20. Ribose 5-phosphate phosphatase
   H2O + Alpha-D-Ribose 5-phosphate -> Phosphate + D-Ribose  (cytosol)
   Genes: LF_bin_16_GM000719
   MetaNetX MNXR103410

21. Phosphopentomutase 2 (deoxyribose), EC 5.4.2.7
   2-Deoxy-D-ribose 1-phosphate <-> 2-Deoxy-D-ribose 5-phosphate  (cytosol)
   Genes: LF_bin_16_GM001314
   Rhea 25205, 25206; KEGG R02749; MetaNetX MNXR103116

22. Phosphate acetyltransferase, EC 2.3.1.222, 2.3.1.8
   Phosphate + Propanoyl-CoA -> CoA + Propanoyl phosphate  (cytosol)
   Genes: LF_bin_16_GM000931
   Rhea 28046, 28047; KEGG R00921; MetaNetX MNXR102416

23. Propionate kinase, EC 2.7.2.15
   ADP + Propanoyl phosphate <-> ATP + Propionate (n-C3:0)  (cytosol)
   Genes: LF_bin_16_GM000723
   MetaNetX MNXR95897

24. Ribulose-5-Phosphate Phosphatase
   H2O + D-Ribulose 5-phosphate -> Phosphate + D-Ribulose  (cytosol)

25. Taurine dioxygenase, EC 1.14.11.17
   2-Oxoglutarate + O2 + Taurine -> Aminoacetaldehyde + CO2 + H+ + Sulfite + Succinate  (cytosol)
   Rhea 15909, 15910; KEGG R05320; MetaNetX MNXR104730

26. Xylulokinase, EC 2.7.1.17
   ATP + D-Xylulose -> ADP + H+ + D-Xylulose 5-phosphate  (cytosol)
   Genes: LF_bin_16_GM001008 or LF_bin_16_GM001112 or LF_bin_16_GM001261 or LF_bin_16_GM001405
   Rhea 10964, 10965; KEGG R01639; MetaNetX MNXR105255

27. Amylomaltase (maltohexaose), EC 2.4.1.25
   Maltose + Maltohexaose -> D-Glucose + Maltoheptaose  (cytosol)
   MetaNetX MNXR95803

28. Maltodextrin phosphorylase (maltoheptaose), EC 2.4.1.1
   Maltoheptaose + Phosphate <-> D-Glucose 1-phosphate + Maltohexaose  (cytosol)
   MetaNetX MNXR101634